bin.2 (chinnyy/Gapseq_sponge_MAGs): pyrimidine deoxyribonucleosides degradation
Organism: an organism or community that the file does not name
3 reactions and 2 genes.
The model file names no subsystems; reactions are grouped by the subsystem or pathway that their identifiers have in BiGG, VMH, KEGG or MetaCyc, so a group may be only a fragment of its pathway.

reaction | equation | compartment | EC | gene rule | PMID
Deoxyguanosine:orthophosphate ribosyltransferase | Phosphate + Deoxyguanosine ⇌ Guanine + deoxyribose-1-phosphate | cytosol | 2.4.2.1 | contig_16_1722479_1721841 or contig_16_439492_440583 | -
deoxyuridine:orthophosphate 2-deoxy-D-ribosyltransferase | Phosphate + Deoxyuridine ⇌ Uracil + deoxyribose-1-phosphate | cytosol | 2.4.2.1 | contig_16_1722479_1721841 or contig_16_439492_440583 | -
Deoxyinosine:orthophosphate ribosyltransferase | Phosphate + Deoxyinosine ⇌ HYXN + deoxyribose-1-phosphate | cytosol | 2.4.2.1 | contig_16_1722479_1721841 or contig_16_439492_440583 | -

Genes: contig_16_1722479_1721841, contig_16_439492_440583